One subsystem of SRR22360815_bin.4 (ParkinsonLab/Chicken_microbiome), a genome-scale metabolic model of an organism or community that the file does not name: 3 reactions and 2 genes.

- UDP-glucose <=> UDP-galactose in the cytosol. UDPglucose 4-epimerase (EC 5.1.3.2), encoded by k141_3147_3945_2956.
- UDP-N-acetylglucosamine <=> UDP-N-acetyl-D-galactosamine in the cytosol. UDP-N-acetyl-D-glucosamine 4-epimerase (EC 5.1.3.7), encoded by k141_3147_3945_2950.
- dTDPglucose <=> dTDP-galactose in the cytosol. dTDPglucose 4-epimerase (EC 5.1.3.2), encoded by k141_3147_3945_2956.

Subsystem: UDP-alpha-D-galactose biosynthesis